One subsystem of AGORA2 Escherichia coli FDA506, a genome-scale metabolic model of Escherichia coli FDA506, version 2.01: 8 reactions and 7 genes.

reaction | equation | compartment | EC | gene rule | PMID
(S)-3-Hydroxybutanoyl-coa[c] 3-epimerase | (S)-3-hydroxybutanoyl-CoA(4-) <=> (R)-3-hydroxybutanoyl-CoA(4-) | cytosol | 5.1.2.3 | (BE93_RS00940 or BE93_RS08330) or (BE93_RS00940 or BE93_RS08330) | -
Acetyl-CoA:acetoacetyl-CoA transferase, reversible | Acetoacetyl-CoA + Acetate <=> Acetoacetate + Acetyl-CoA | cytosol | 2.8.3.8 | BE93_RS11970 and BE93_RS11970 | -
Acetyl-CoA:butyrate-CoA transferase, reversible | Acetate + Butanoyl-CoA <=> Acetyl-CoA + Butyrate | cytosol | 2.8.3.8 | BE93_RS11970 and BE93_RS11970 | -
glutaryl-CoA dehydrogenase | FAD + glutaryl-CoA(5-) + H+ => crotonoyl-CoA(4-) + CO2 + FADH2 | cytosol | 1.3.8.6 | - | -
acyl-CoA dehydrogenase (butanoyl-CoA) | crotonoyl-CoA(4-) + H+ + NADH <=> Butanoyl-CoA + NAD+ | cytosol | 1.3.8.1 | BE93_RS21170 | -
malate decarboxylating oxidoreductase (decarboxylating) | D-Malate + NAD+ => CO2 + NADH + Pyruvate | cytosol | 1.1.1.83 | BE93_RS11425 and BE93_RS11425 | -
succinate-semialdehyde dehydrogenase (NAD), reversible | H2O + NAD+ + Succinic semialdehyde <=> 2 H+ + NADH + Succinate | cytosol | 1.2.1.16, 1.2.1.24 | BE93_RS13040 | -
succinate-semialdehyde dehydrogenase (NADP), reversible | H2O + NADP+ + Succinic semialdehyde <=> 2 H+ + NADPH + Succinate | cytosol | 1.2.1.16 | BE93_RS06960 | -

Subsystem: Butanoate metabolism